Pathway: 2-Oxocarboxylic acid metabolism - Sphingobium indicum UT26S
KEGG pathway sjp01210
Organism: Sphingobium indicum UT26S (Prokaryotes > Bacteria > Alphaproteobacteria > Sphingobium)
Genes are placed on KEGG's reference pathway by orthology. The organism may not use every step.
Class: Pathway map

2-Oxocarboxylic acids, also called 2-oxo acids and alpha-keto acids, are the most elementary set of metabolites that includes pyruvate (2-oxopropanoate), 2-oxobutanoate, oxaloacetate (2-oxosuccinate) and 2-oxoglutarate. This diagram illustrates the architecture of chain extension and modification reaction modules for 2-oxocarboxylic acids. The chain extension module RM001 is a tricarboxylic pathway where acetyl-CoA derived carbon is used to extend the chain length by one. The chain modification modules RM002 (including RM032) and RM033, together with a reductive amination step (RC00006 or RC00036), generate basic and branched-chain amino acids, respectively. The modification module RM030 is used in the biosynthesis of glucosinolates, a class of plant secondary metabolites, for conversion to oxime followed by addition of thio-glucose moiety. Furthermore, the chain extension from 2-oxoadipate to 2-oxosuberate is followed by coenzyme B biosynthesis in methonogenic archaea.

## Valine/isoleucine biosynthesis, pyruvate => valine / 2-oxobutanoate => isoleucine (module M00019, complete in this genome)
(1) Pyruvate => (S)-2-Acetolactate. (S)-2-Acetolactate + CO2 <=> 2 Pyruvate (R00226, EC 2.2.1.6). Catalysed by acetolactate synthase I/II/III large subunit: ilvB (SJA_C1-14640); acetolactate synthase I/III small subunit: ilvH (SJA_C1-14620).
(2) (S)-2-Acetolactate <=> 3-Hydroxy-3-methyl-2-oxobutanoic acid (R05071, EC 1.1.1.86). Catalysed by ketol-acid reductoisomerase: ilvC (SJA_C1-14610).
(3) 3-Hydroxy-3-methyl-2-oxobutanoic acid => (R)-2,3-Dihydroxy-3-methylbutanoate. (R)-2,3-Dihydroxy-3-methylbutanoate + NADP+ <=> 3-Hydroxy-3-methyl-2-oxobutanoic acid + NADPH + H+ (R04440, EC 1.1.1.86). Catalysed by ketol-acid reductoisomerase: ilvC.
Alternative to steps 2-3: (S)-2-Acetolactate => (R)-2,3-Dihydroxy-3-methylbutanoate. (R)-2,3-Dihydroxy-3-methylbutanoate + NADP+ <=> (S)-2-Acetolactate + NADPH + H+ (R04439, EC 1.1.1.86). Catalysed by ketol-acid reductoisomerase: ilvC.
(4) (R)-2,3-Dihydroxy-3-methylbutanoate => 3-Methyl-2-oxobutanoic acid. (R)-2,3-Dihydroxy-3-methylbutanoate <=> 3-Methyl-2-oxobutanoic acid + H2O (R04441, EC 4.2.1.9). Catalysed by dihydroxy-acid dehydratase: ilvD (SJA_C2-02660).
(5) 3-Methyl-2-oxobutanoic acid <=> L-Valine. L-Valine + 2-Oxoglutarate <=> 3-Methyl-2-oxobutanoic acid + L-Glutamate (R01214, EC 2.6.1.42). Catalysed by branched-chain amino acid aminotransferase: ilvE (SJA_C1-33870).
(6) New starting compound: 2-Oxobutanoate => (S)-2-Aceto-2-hydroxybutanoate. Pyruvate + 2-Oxobutanoate <=> (S)-2-Aceto-2-hydroxybutanoate + CO2 (R08648, EC 2.2.1.6). Catalysed by acetolactate synthase I/II/III large subunit: ilvB; acetolactate synthase I/III small subunit: ilvH.
(7) (S)-2-Aceto-2-hydroxybutanoate <=> (R)-3-Hydroxy-3-methyl-2-oxopentanoate (R05069, EC 1.1.1.86). Catalysed by ketol-acid reductoisomerase: ilvC.
(8) (R)-3-Hydroxy-3-methyl-2-oxopentanoate => (R)-2,3-Dihydroxy-3-methylpentanoate. (R)-2,3-Dihydroxy-3-methylpentanoate + NADP+ <=> (R)-3-Hydroxy-3-methyl-2-oxopentanoate + NADPH + H+ (R05068, EC 1.1.1.86). Catalysed by ketol-acid reductoisomerase: ilvC.
(9) (R)-2,3-Dihydroxy-3-methylpentanoate => (S)-3-Methyl-2-oxopentanoic acid. (R)-2,3-Dihydroxy-3-methylpentanoate <=> (S)-3-Methyl-2-oxopentanoic acid + H2O (R05070, EC 4.2.1.9). Catalysed by dihydroxy-acid dehydratase: ilvD.
(10) (S)-3-Methyl-2-oxopentanoic acid <=> L-Isoleucine. L-Isoleucine + 2-Oxoglutarate <=> (S)-3-Methyl-2-oxopentanoic acid + L-Glutamate (R02199, EC 2.6.1.42). Catalysed by branched-chain amino acid aminotransferase: ilvE.

## Citrate cycle, first carbon oxidation, oxaloacetate => 2-oxoglutarate (module M00010, complete in this genome)
(1) Oxaloacetate + Acetyl-CoA => Citrate. Citrate + CoA <=> Acetyl-CoA + H2O + Oxaloacetate (R00351, EC 2.3.3.1). Catalysed by citrate synthase: gltA (SJA_C1-08950).
(2) Citrate => Isocitrate. Citrate <=> cis-Aconitate + H2O (R01325, EC 4.2.1.3). Catalysed by aconitate hydratase: acnA (SJA_C1-23180). Then: Isocitrate <=> cis-Aconitate + H2O (R01900, EC 4.2.1.3). Catalysed by aconitate hydratase: acnA. Alternatively: Citrate <=> Isocitrate (R01324, EC 4.2.1.3). Catalysed by aconitate hydratase: acnA.
(3) Isocitrate => 2-Oxoglutarate. Isocitrate + NADP+ <=> Oxalosuccinate + NADPH + H+ (R01899, EC 1.1.1.42). Catalysed by isocitrate dehydrogenase: icd (SJA_C1-24210). Then: Oxalosuccinate <=> 2-Oxoglutarate + CO2 (R00268, EC 1.1.1.42). Catalysed by isocitrate dehydrogenase: icd. Alternatively: Isocitrate + NADP+ <=> 2-Oxoglutarate + CO2 + NADPH + H+ (R00267, EC 1.1.1.42). Catalysed by isocitrate dehydrogenase: icd.

## Ornithine biosynthesis, glutamate => ornithine (module M00028, complete in this genome)
(1) L-Glutamate => N-Acetyl-L-glutamate. Acetyl-CoA + L-Glutamate <=> CoA + N-Acetyl-L-glutamate (R00259, EC 2.3.1.1). Catalysed by glutamate N-acetyltransferase / amino-acid N-acetyltransferase: argJ (SJA_C1-16540).
(2) N-Acetyl-L-glutamate => N-Acetyl-L-glutamate 5-phosphate. ATP + N-Acetyl-L-glutamate <=> ADP + N-Acetyl-L-glutamate 5-phosphate (R02649, EC 2.7.2.8). Catalysed by acetylglutamate kinase: argB (SJA_C1-06840).
(3) N-Acetyl-L-glutamate 5-phosphate => N-Acetyl-L-glutamate 5-semialdehyde. N-Acetyl-L-glutamate 5-semialdehyde + Orthophosphate + NADP+ <=> N-Acetyl-L-glutamate 5-phosphate + NADPH + H+ (R03443, EC 1.2.1.38). Catalysed by N-acetyl-gamma-glutamyl-phosphate reductase: argC (SJA_C1-12610).
(4) N-Acetyl-L-glutamate 5-semialdehyde => N-Acetylornithine. N-Acetylornithine + 2-Oxoglutarate <=> N-Acetyl-L-glutamate 5-semialdehyde + L-Glutamate (R02283, EC 2.6.1.11). Catalysed by acetylornithine/N-succinyldiaminopimelate aminotransferase: argD (SJA_C1-30660).
(5) N-Acetylornithine => L-Ornithine. N-Acetylornithine + L-Glutamate <=> L-Ornithine + N-Acetyl-L-glutamate (R02282, EC 2.3.1.35). Catalysed by glutamate N-acetyltransferase / amino-acid N-acetyltransferase: argJ.

## Leucine biosynthesis, 2-oxoisovalerate => 2-oxoisocaproate (module M00432, complete in this genome)
(1) 3-Methyl-2-oxobutanoic acid + Acetyl-CoA => alpha-Isopropylmalate. alpha-Isopropylmalate + CoA <=> Acetyl-CoA + 3-Methyl-2-oxobutanoic acid + H2O (R01213, EC 2.3.3.13). Catalysed by 2-isopropylmalate synthase: leuA (SJA_C1-14590).
(2) alpha-Isopropylmalate => (2R,3S)-3-Isopropylmalate. alpha-Isopropylmalate <=> 2-Isopropylmaleate + H2O (R03968, EC 4.2.1.33). Catalysed by 3-isopropylmalate/(R)-2-methylmalate dehydratase large subunit: leuC (SJA_C1-28290); 3-isopropylmalate/(R)-2-methylmalate dehydratase small subunit: leuD (SJA_C1-28270). Then: (2R,3S)-3-Isopropylmalate <=> 2-Isopropylmaleate + H2O (R04001, EC 4.2.1.33). Catalysed by 3-isopropylmalate/(R)-2-methylmalate dehydratase large subunit: leuC; 3-isopropylmalate/(R)-2-methylmalate dehydratase small subunit: leuD.
(3) (2R,3S)-3-Isopropylmalate => 4-Methyl-2-oxopentanoate. (2R,3S)-3-Isopropylmalate + NAD+ <=> (2S)-2-Isopropyl-3-oxosuccinate + NADH + H+ (R04426, EC 1.1.1.85). Catalysed by 3-isopropylmalate dehydrogenase: leuB (SJA_C1-22380). Then: 4-Methyl-2-oxopentanoate + CO2 <=> (2S)-2-Isopropyl-3-oxosuccinate (R01652). Non-enzymatic.

## Isoleucine biosynthesis, pyruvate => 2-oxobutanoate (module M00535, partly present)
(1) Pyruvate => (R)-2-Methylmalate. Reaction R07399. No gene is listed for this step.
(2) (R)-2-Methylmalate => 2-Methylmaleate. (R)-2-Methylmalate <=> 2-Methylmaleate + H2O (R03896, EC 4.2.1.35). Catalysed by 3-isopropylmalate/(R)-2-methylmalate dehydratase large subunit: leuC; 3-isopropylmalate/(R)-2-methylmalate dehydratase small subunit: leuD.
(3) 2-Methylmaleate => D-erythro-3-Methylmalate. 2-Methylmaleate + H2O <=> D-erythro-3-Methylmalate (R03898, EC 4.2.1.35). Catalysed by 3-isopropylmalate/(R)-2-methylmalate dehydratase large subunit: leuC; 3-isopropylmalate/(R)-2-methylmalate dehydratase small subunit: leuD.
(4) D-erythro-3-Methylmalate => 2-Oxobutanoate. 2-Oxobutanoate + CO2 + NADH + H+ <=> D-erythro-3-Methylmalate + NAD+ (R00994, EC 1.1.1.85). Catalysed by 3-isopropylmalate dehydrogenase: leuB.

## Further reactions
L-Aspartate => 4-Phospho-L-aspartate. ATP + L-Aspartate <=> ADP + 4-Phospho-L-aspartate (R00480, EC 2.7.2.4). Catalysed by aspartate kinase: lysC (SJA_C1-24820).
4-Phospho-L-aspartate => L-Aspartate 4-semialdehyde. L-Aspartate 4-semialdehyde + Orthophosphate + NADP+ <=> 4-Phospho-L-aspartate + NADPH + H+ (R02291, EC 1.2.1.11). Catalysed by aspartate-semialdehyde dehydrogenase: asd (SJA_C1-16900).
Links 2-Oxoglutarate + L-Phenylalanine and L-Glutamate + Phenylpyruvate. L-Phenylalanine + 2-Oxoglutarate <=> Phenylpyruvate + L-Glutamate (R00694, EC 2.6.1.1). Catalysed by aspartate aminotransferase: aspB (SJA_C1-08150).
Links 2-Oxoglutarate + L-Tyrosine and L-Glutamate + 3-(4-Hydroxyphenyl)pyruvate. L-Tyrosine + 2-Oxoglutarate <=> 3-(4-Hydroxyphenyl)pyruvate + L-Glutamate (R00734, EC 2.6.1.1). Catalysed by aspartate aminotransferase: aspB.
2-Oxoglutarate => Succinyl-CoA. 2-Oxoglutarate + CoA + NAD+ <=> Succinyl-CoA + CO2 + NADH + H+ (R08549, EC 1.2.1.105). Catalysed by 2-oxoglutarate dehydrogenase E1 component: sucA (SJA_C1-24320); dihydrolipoyl dehydrogenase: pdhD (SJA_C1-20620), pdhD (SJA_C1-24290); 2-oxoglutarate dehydrogenase E2 component (dihydrolipoamide succinyltransferase): sucB (SJA_C1-24310).
2-Oxoadipate => Glutaryl-CoA. 2-Oxoadipate + CoA + NAD+ <=> Glutaryl-CoA + CO2 + NADH + H+ (R01933, EC 1.2.1.-). Catalysed by dihydrolipoyl dehydrogenase: pdhD; 2-oxoglutarate dehydrogenase E2 component (dihydrolipoamide succinyltransferase): sucB.
Pyruvate => Acetyl-CoA. Pyruvate + CoA + NAD+ <=> Acetyl-CoA + CO2 + NADH + H+ (R00209, EC 1.2.1.104). Catalysed by pyruvate dehydrogenase E1 component subunit alpha: pdhA (SJA_C1-14490); pyruvate dehydrogenase E1 component subunit beta: pdhB (SJA_C1-14500); dihydrolipoyl dehydrogenase: pdhD; pyruvate dehydrogenase E2 component (dihydrolipoyllysine-residue acetyltransferase): pdhC (SJA_C1-20640).
3-Methyl-2-oxobutanoic acid => 2-Methylpropanoyl-CoA. 3-Methyl-2-oxobutanoic acid + CoA + NAD+ <=> 2-Methylpropanoyl-CoA + CO2 + NADH + H+ (R01210, EC 1.2.1.25). Catalysed by 2-oxoisovalerate dehydrogenase E1 component subunit alpha: bkdA1 (SJA_C1-12990); 2-oxoisovalerate dehydrogenase E1 component subunit beta: bkdA2 (SJA_C1-13000); dihydrolipoyl dehydrogenase: pdhD; 2-oxoisovalerate dehydrogenase E2 component (dihydrolipoyl transacylase): pdhC (SJA_C1-13010).
2-Oxobutanoate <=> (S)-2-Aminobutanoate. (S)-2-Aminobutanoate + 2-Oxoglutarate <=> 2-Oxobutanoate + L-Glutamate (R10991, EC 2.6.1.42). Catalysed by branched-chain amino acid aminotransferase: ilvE.
(S)-3-Methyl-2-oxopentanoic acid => (S)-2-Methylbutanoyl-CoA. (S)-3-Methyl-2-oxopentanoic acid + CoA + NAD+ <=> (S)-2-Methylbutanoyl-CoA + CO2 + NADH + H+ (R03171, EC 1.2.1.25). Catalysed by 2-oxoisovalerate dehydrogenase E1 component subunit alpha: bkdA1; 2-oxoisovalerate dehydrogenase E1 component subunit beta: bkdA2; dihydrolipoyl dehydrogenase: pdhD; 2-oxoisovalerate dehydrogenase E2 component (dihydrolipoyl transacylase): pdhC.
Oxaloacetate <=> L-Aspartate. L-Aspartate + 2-Oxoglutarate <=> Oxaloacetate + L-Glutamate (R00355, EC 2.6.1.1). Catalysed by aspartate aminotransferase: aspB.
alpha-Isopropylmalate => (2R,3S)-3-Isopropylmalate. (2R,3S)-3-Isopropylmalate <=> alpha-Isopropylmalate (R10170, EC 4.2.1.33). Catalysed by 3-isopropylmalate/(R)-2-methylmalate dehydratase large subunit: leuC; 3-isopropylmalate/(R)-2-methylmalate dehydratase small subunit: leuD.
(2R,3S)-3-Isopropylmalate => 4-Methyl-2-oxopentanoate. (2R,3S)-3-Isopropylmalate + NAD+ <=> 4-Methyl-2-oxopentanoate + CO2 + NADH + H+ (R10052, EC 1.1.1.85). Catalysed by 3-isopropylmalate dehydrogenase: leuB.
4-Methyl-2-oxopentanoate <=> L-Leucine. L-Leucine + 2-Oxoglutarate <=> 4-Methyl-2-oxopentanoate + L-Glutamate (R01090, EC 2.6.1.42). Catalysed by branched-chain amino acid aminotransferase: ilvE.
4-Methyl-2-oxopentanoate => 3-Methylbutanoyl-CoA. 4-Methyl-2-oxopentanoate + CoA + NAD+ <=> 3-Methylbutanoyl-CoA + CO2 + NADH + H+ (R01651, EC 1.2.1.25). Catalysed by 2-oxoisovalerate dehydrogenase E1 component subunit alpha: bkdA1; 2-oxoisovalerate dehydrogenase E1 component subunit beta: bkdA2; dihydrolipoyl dehydrogenase: pdhD; 2-oxoisovalerate dehydrogenase E2 component (dihydrolipoyl transacylase): pdhC.
2-(2'-Methylthio)ethylmalic acid <=> 3-(2'-Methylthio)ethylmalic acid (R08620, EC 4.2.1.170). Catalysed by 3-isopropylmalate/(R)-2-methylmalate dehydratase large subunit: leuC.
Links 2-Oxo-5-methylthiopentanoic acid and Homomethionine. 2-Oxo-5-methylthiopentanoic acid + L-Amino acid <=> Homomethionine + 2-Oxo acid (R08622, EC 2.6.1.-). Catalysed by branched-chain amino acid aminotransferase: ilvE.
2-(3'-Methylthio)propylmalic acid <=> 3-(3'-Methylthio)propylmalic acid (R08624, EC 4.2.1.170). Catalysed by 3-isopropylmalate/(R)-2-methylmalate dehydratase large subunit: leuC.
Links 2-Oxo-6-methylthiohexanoic acid and Dihomomethionine. 2-Oxo-6-methylthiohexanoic acid + L-Amino acid <=> Dihomomethionine + 2-Oxo acid (R08626, EC 2.6.1.-). Catalysed by branched-chain amino acid aminotransferase: ilvE.
2-(4'-Methylthio)butylmalic acid <=> 3-(4'-Methylthio)butylmalic acid (R08628, EC 4.2.1.170). Catalysed by 3-isopropylmalate/(R)-2-methylmalate dehydratase large subunit: leuC.
2-(5'-Methylthio)pentylmalic acid <=> 3-(5'-Methylthio)pentylmalic acid (R08634, EC 4.2.1.170). Catalysed by 3-isopropylmalate/(R)-2-methylmalate dehydratase large subunit: leuC.
2-(6'-Methylthio)hexylmalic acid <=> 3-(6'-Methylthio)hexylmalic acid (R08641, EC 4.2.1.170). Catalysed by 3-isopropylmalate/(R)-2-methylmalate dehydratase large subunit: leuC.
2-(7'-Methylthio)heptylmalic acid <=> 3-(7'-Methylthio)heptylmalic acid (R08645, EC 4.2.1.170). Catalysed by 3-isopropylmalate/(R)-2-methylmalate dehydratase large subunit: leuC.

## Modules complete in this genome
Valine/isoleucine biosynthesis, pyruvate => valine / 2-oxobutanoate => isoleucine (M00019)
Ornithine biosynthesis, glutamate => ornithine (M00028)
Citrate cycle, first carbon oxidation, oxaloacetate => 2-oxoglutarate (M00010)
Citrate cycle, second carbon oxidation, 2-oxoglutarate => oxaloacetate (M00011)
Leucine biosynthesis, 2-oxoisovalerate => 2-oxoisocaproate (M00432)
Pyruvate oxidation, pyruvate => acetyl-CoA (M00307)
